A KEGG organism pathway
Organism: Sporosarcina sp. PTS2304 (Prokaryotes > Bacteria > Bacilli > Sporosarcina)
The steps and any description are KEGG's general ones. This genome's genes are matched to them by orthology.
Only part of this genome's gene assignments is listed here.

## Genes
- metH (DV702_12380): 5-methyltetrahydrofolate--homocysteine methyltransferase [K00548; EC 2.1.1.13]

The pathway described above: Folate transport and metabolism - Sporosarcina sp. PTS2304
KEGG pathway spos04981
Class: Organismal Systems > Digestive system
